Reactions with no subsystem in an organism or community that the file does not name
Subsystem of (+DemandPHBrxns)_Model (EnuhBlaise/Halomonas-elongata-Genome-Scale-Model), a genome-scale metabolic model of an organism or community that the file does not name. It holds 17 reactions and 13 genes.

- NAD+ + 1-Propanol ⇌ H+ + NADH + Propanal in the cytosol. Alcohol dehydrogenase (propanol) (EC 1.1.1.202), encoded by fig_6666666_879901_peg_1223.
- 4-Carboxymuconolactone → CO2 + H+ + 5-Oxo-4,5-dihydrofuran-2-acetate in the cytosol. 4 carboxymuconolactone decarboxylase (EC 4.1.1.44), no gene assigned.
- O-Acetyl-L-serine + Thiosulfate → Acetate + S-Sulfo-L-cysteine in the cytosol. CYSS2 (EC 2.5.1.47), encoded by fig_6666666_879901_peg_2445.
- (S)-3-Hydroxydodecanoyl-CoA ⇌ H2O + Trans Dodec 2 enoyl CoA in the cytosol. 3 hydroxyacyl CoA dehydratase  3 hydroxydodecanoyl CoA, encoded by fig_6666666_879901_peg_3259.
- H+ + NADPH + Flavodoxin (oxidized) - obsolete → NADP+ + Flavodoxin (reduced) - obsolete in the cytosol. Flavodoxin reductase (NADPH) (EC 1.19.1.1, 1.19.1.), encoded by fig_6666666_879901_peg_152 or fig_6666666_879901_peg_2993 or fig_6666666_879901_peg_3037.
- Glutaredoxin (oxidized) + 2 Reduced glutathione → Glutaredoxin (reduced) + Oxidized glutathione in the cytosol. Glutaredoxin reductase (EC 1.8.4.2), encoded by fig_6666666_879901_peg_1107 or fig_6666666_879901_peg_2886.
- Oxidized glutathione + 2 H2O ⇌ 2 Reduced glutathione + Hydrogen peroxide in the extracellular space. Glutathione peroxidase, encoded by fig_6666666_879901_peg_1392.
- 3-Oxohexanoyl-CoA + CoA → Acetyl-CoA + Butanoyl-CoA in the cytosol. 3-ketoacyl-CoA thiolase (EC 2.3.1.9), encoded by fig_6666666_879901_peg_1830 or fig_6666666_879901_peg_2360.
- Acetoacetyl-CoA + Acetyl-CoA + H2O → CoA + H+ + Hydroxymethylglutaryl CoA C27H39N7O20P3S in the cytosol. Hydroxymethylglutaryl CoA synthase (ir) (EC 2.3.3.10), no gene assigned.
- 3-Oxooctanoyl-CoA + CoA → Acetyl-CoA + Hexanoyl-CoA (n-C6:0CoA) in the cytosol. 3-ketoacyl-CoA thiolase (EC 2.3.1.9), encoded by fig_6666666_879901_peg_2360.
- 3-Oxodecanoyl-CoA + CoA → Acetyl-CoA + Octanoyl-CoA (n-C8:0CoA) in the cytosol. 3-ketoacyl-CoA thiolase (EC 2.3.1.9), encoded by fig_6666666_879901_peg_2360.
- 3-Oxododecanoyl-CoA + CoA → Acetyl-CoA + Decanoyl-CoA (n-C10:0CoA) in the cytosol. 3-ketoacyl-CoA thiolase (EC 2.3.1.9), encoded by fig_6666666_879901_peg_2360.
- 3-Oxotetradecanoyl-CoA + CoA → Acetyl-CoA + Dodecanoyl-CoA (n-C12:0CoA) in the cytosol. 3-ketoacyl-CoA thiolase (EC 2.3.1.9), encoded by fig_6666666_879901_peg_2360.
- 3-Oxohexadecanoyl-CoA + CoA → Acetyl-CoA + Tetradecanoyl-CoA (n-C14:0CoA) in the cytosol. 3-ketoacyl-CoA thiolase (EC 2.3.1.9), encoded by fig_6666666_879901_peg_2360.
- L-Glutamate + N-Succinyl-2-L-amino-6-oxoheptanedioate → 2-Oxoglutarate + N-Succinyl-LL-2,6-diaminoheptanedioate in the cytosol. Succinyldiaminopimelate transaminase (EC 2.6.1.17), encoded by fig_6666666_879901_peg_1385.
- 0.000215957 10-Formyltetrahydrofolate + 0.497466 L-Alanine + 0.000215957 S-Adenosyl-L-methionine + 0.286451 L-Arginine + 0.233442 L-Asparagine + 0.233442 L-Aspartate + 52.4155 ATP + 0.00504062 Calcium + 0.00504062 Chloride + 0.000557809 CoA + 9.68419e-05 Co2+ + 0.129292 CTP + 0.000686609 Cu2+ + 0.0886878 L-Cysteine + 0.0253397 DATP + 0.0261638 DCTP + 0.0261638 DGTP + 0.0253397 DTTP + 0.000215957 FAD + 0.00650293 Fe2+ + 0.00756142 Fe3+ + 0.254849 L-Glutamine + 0.254849 L-Glutamate + 0.59329 Glycine + 0.208303 GTP + 47.0666 H2O + 0.0917461 L-Histidine + 0.281354 L-Isoleucine + 0.189029 Potassium + 0.436303 L-Leucine + 0.332324 L-Lysine + 0.148832 L-Methionine + 0.00840103 Magnesium + 0.000215957 5,10-Methylenetetrahydrofolate + 0.000669178 Mn2+ + 9.68419e-05 Menaquinol 8 + 0.00177318 NAD+ + 0.000432883 NADP+ + 0.179414 L-Phenylalanine + 0.214074 L-Proline + 0.000215957 Pyridoxal 5'-phosphate + 0.000215957 Riboflavin + 0.208977 L-Serine + 0.004201 Sulfate + 0.000215957 5,6,7,8-Tetrahydrofolate + 0.000215957 Thiamine diphosphate + 0.245675 L-Threonine + 0.0550478 L-Tryptophan + 0.133541 L-Tyrosine + 0.0968419 Undecaprenyl-diphospho-N-acetylmuramoyl-(N-acetylglucosamine)-L-ala-D-glu-meso-2,6-diaminopimeloyl-D-ala-D-ala + 0.139553 UTP + 0.409798 L-Valine + 0.000330231 Zinc → 52.2462 ADP + 52.2462 H+ + 52.242 Phosphate + 0.749462 Diphosphate in the cytosol. Biomass reaction, no gene assigned.
- (R)-3-Hydroxybutyryl-CoA ⇌ Poly-beta-hydroxybutyrate + CoA in the cytosol. PHB synthetase, encoded by fig|6666666.858611.peg.1520.

Genes: fig_6666666_879901_peg_1223, fig_6666666_879901_peg_2445, fig_6666666_879901_peg_3259, fig_6666666_879901_peg_152, fig_6666666_879901_peg_2993, fig_6666666_879901_peg_3037, fig_6666666_879901_peg_1107, fig_6666666_879901_peg_2886, fig_6666666_879901_peg_1392, fig_6666666_879901_peg_1830, fig_6666666_879901_peg_2360, fig_6666666_879901_peg_1385, fig|6666666.858611.peg.1520